One subsystem of I46 (AGStecher/OMM12-Resource), a genome-scale metabolic model of [Clostridium] innocuum: 10 reactions and 3 genes.

reaction | equation | compartment | EC | gene rule | PMID
Butanoyl-CoA:oxygen 2-oxidoreductase | Crotonyl-CoA + FADH2 => H+ + FAD + Butyryl-CoA | cytosol | 1.3.8.1 | QQR26027_1 or QQR27379_1 | -
2-Methylpropanoyl-CoA:oxygen 2,3-oxidoreductase | O2 + 2 Isobutyryl-CoA => 2 H2O + 2 Methacrylyl-CoA | cytosol | 1.3.8.1 | QQR26027_1 or QQR27379_1 | -
3-Hydroxypropionyl-CoA hydro-lyase | 3-Hydroxypropanoyl-CoA <=> H2O + Acrylyl-CoA | cytosol | 4.2.1.116 | QQR26031_1 | -
rxn02260 | H2O + 3-Hydroxypropanoyl-CoA => 2 H+ + CoA + Hydracrylic acid | cytosol | 3.1.2.4 | QQR26031_1 | -
rxn02261 | H2O + 3-Hydroxypropanoyl-CoA => 2 H+ + CoA + Hydracrylic acid | cytosol | 3.1.2.4 | QQR26031_1 | -
(S)-2-methylbutanoyl-CoA:oxygen 2,3-oxidoreductase | O2 + 2 2-Methylbutyryl-CoA => 2 H2O + 2 Tiglyl-CoA | cytosol | 1.3.8.1 | QQR26027_1 or QQR27379_1 | -
3-Hydroxy-2-methylpropanoyl-CoA hydrolase | H2O + 3-Hydroxyisobutyryl-CoA => 2 H+ + CoA + 3-Hydroxyisobutyrate | cytosol | 3.1.2.4 | QQR26031_1 | -
Hexanoyl-CoA:(acceptor) 2,3-oxidoreductase | H+ + FAD + Hexanoyl-CoA <=> FADH2 + (2E)-Hexenoyl-CoA | cytosol | 1.3.8.1 | QQR26027_1 or QQR27379_1 | -
(S)-3-Hydroxyisobutyryl-CoA hydrolase | H2O + (S)-3-Hydroxyisobutyryl-CoA => H+ + CoA + 3-Hydroxyisobutyrate | cytosol | 3.1.2.4 | QQR26031_1 | -
3-Hydroxy-2-methylpropanoyl-CoA hydrolase | H2O + 3-Hydroxyisobutyryl-CoA => 2 H+ + CoA + (2R)-3-hydroxy-2-methylpropanoate | cytosol | 3.1.2.4 | QQR26031_1 | -

Subsystem: beta-alanine biosynthesis II